Propanoate metabolism in Enterococcus faecium 9731349 1
Subsystem of AGORA2 Enterococcus faecium 9731349 1, a genome-scale metabolic model of Enterococcus faecium 9731349 1, version 2.01. It holds 4 reactions and 4 genes.

1. Acetoacetyl Coenzyme A:Acetate Coa-Transferase (AACOAT), EC 6.2.1.16
   Acetoacetate + ATP + CoA => Acetoacetyl-CoA + AMP + Diphosphate  (cytosol)
   Genes: unknown gene and SGC_RS09660

2. 2-Oxobutanoate formate lyase (OBTFL), EC 2.3.1.54
   2-Oxobutanoate + CoA => Formate + Propanoyl-CoA  (cytosol)
   Genes: SGC_RS10845

3. Phosphate acetyltransferase (PTA2), EC 2.3.1.8
   phosphate + Propanoyl-CoA => CoA + Propanoyl phosphate  (cytosol)
   Genes: SGC_RS05625

4. Propionate kinase (PPAKr), EC 2.7.2.1
   ADP + Propanoyl phosphate <=> ATP + Propionate  (cytosol)
   Genes: SGC_RS07895